AGORA2 Streptococcus agalactiae BSU108: Nucleotide sugar metabolism
Organism: Streptococcus agalactiae BSU108
4 reactions and 9 genes.

reaction | equation | compartment | EC | gene rule | PMID
CDP-3,6-dideoxy-D-glucose 2-epimerase | CDP-3,6-dideoxy-D-glucose <=> CDP-3,6-dideoxy-D-mannose | cytosol | - | SAG0109_RS118255 or neuC [WP_000717636.1] | -
Glucose-1-Phosphate Thymidylyltransferase | dTTP + D-Glucose 1-phosphate + H+ => dTDP-glucose(2-) + Diphosphate | cytosol | 2.7.7.24 | rfbA [WP_000676112.1] or SAG0109_RS0110765 | -
DTDPglucose 4, 6-Dehydratase | dTDP-glucose(2-) => dTDP-4-dehydro-6-deoxy-alpha-D-glucose(2-) + H2O | cytosol | 4.2.1.46 | SAG0109_RS119885 or SAG0109_RS118950 or rfbB [WP_000134280.1] | -
ATP:D-ribose-5-phosphate 1-phosphotransferase | ATP + alpha-D-Ribose 5-phosphate <=> ADP + H+ + D-Ribose 1,5-bisphosphate | cytosol | - | SAG0109_RS117585 or QOR44_RS05390 [WP_000068109.1] | -